Metabolic pathways - Veillonella orientalis (part 5 of 5)
KEGG pathway vor01100
Organism: Veillonella orientalis (Prokaryotes > Bacteria > other Bacillota > Veillonella)
Projected from a reference pathway through KEGG orthologs, so not all of it need apply to this organism.

## Further reactions
UMP <=> Uridine. UMP + H2O <=> Uridine + Orthophosphate (R00963, EC 3.1.3.5). Catalysed by 5'/3'-nucleotidase: surE.
UMP <=> Uracil. UMP + Diphosphate <=> Uracil + 5-Phospho-alpha-D-ribose 1-diphosphate (R00966, EC 2.4.2.9). Catalysed by uracil phosphoribosyltransferase: VEIS_08450; pyrimidine operon attenuation protein / uracil phosphoribosyltransferase: pyrR (VEIS_09930).
Thiamin diphosphate <=> Thiamin monophosphate. Thiamin diphosphate + H2O <=> Thiamin monophosphate + Orthophosphate (R00615, EC 3.6.1.-). Catalysed by ribosome biogenesis GTPase / thiamine phosphate phosphatase: rsgA.
Thiamin diphosphate <=> Thiamin triphosphate. Thiamin diphosphate + ADP <=> Thiamin triphosphate + AMP (R11319, EC 2.7.4.3). Catalysed by adenylate kinase: VEIS_14540.
2-Polyprenyl-6-methoxy-1,4-benzoquinone <=> 2-Polyprenyl-3-methyl-6-methoxy-1,4-benzoquinone. 2-Polyprenyl-6-methoxy-1,4-benzoquinone + S-Adenosyl-L-methionine <=> 2-Polyprenyl-3-methyl-6-methoxy-1,4-benzoquinone + S-Adenosyl-L-homocysteine (R08774). Catalysed by demethylmenaquinone methyltransferase / 2-methoxy-6-polyprenyl-1,4-benzoquinol methylase: menG.
Links Ubiquinol and Ubiquinone. 2 Ubiquinol + Oxygen + 4 H+ <=> 2 Ubiquinone + 2 H2O + 4 H+ (R11325, EC 7.1.1.7). Catalysed by cytochrome bd ubiquinol oxidase subunit I: VEIS_13450; cytochrome bd ubiquinol oxidase subunit II: VEIS_13440.
L-Homocysteine <=> L-Methionine. S-Methyl-L-methionine + L-Homocysteine <=> 2 L-Methionine (R11063, EC 2.1.1.10). Catalysed by homocysteine S-methyltransferase: ybgG (VEIS_03400).
meso-2,6-Diaminoheptanedioate <=> UDP-N-acetylmuramoyl-L-alanyl-gamma-D-glutamyl-meso-2,6-diaminopimelate. ATP + UDP-N-acetylmuramoyl-L-alanyl-D-glutamate + meso-2,6-Diaminoheptanedioate <=> ADP + Orthophosphate + UDP-N-acetylmuramoyl-L-alanyl-gamma-D-glutamyl-meso-2,6-diaminopimelate (R02788, EC 6.3.2.13). Catalysed by UDP-N-acetylmuramoyl-L-alanyl-D-glutamate--2,6-diaminopimelate ligase: murE (VEIS_08710).
UDP-N-acetylmuramoyl-L-alanyl-gamma-D-glutamyl-meso-2,6-diaminopimelate <=> UDP-N-acetylmuramoyl-L-alanyl-D-glutamyl-6-carboxy-L-lysyl-D-alanyl-D-alanine. ATP + UDP-N-acetylmuramoyl-L-alanyl-gamma-D-glutamyl-meso-2,6-diaminopimelate + D-Alanyl-D-alanine <=> ADP + Orthophosphate + UDP-N-acetylmuramoyl-L-alanyl-D-glutamyl-6-carboxy-L-lysyl-D-alanyl-D-alanine (R04617, EC 6.3.2.10). Catalysed by UDP-N-acetylmuramoyl-tripeptide--D-alanyl-D-alanine ligase: murF (VEIS_08700).
UDP-N-acetylmuramoyl-L-alanyl-D-glutamyl-6-carboxy-L-lysyl-D-alanyl-D-alanine <=> Undecaprenyl-diphospho-N-acetylmuramoyl-L-alanyl-D-glutamyl-meso-2,6-diaminopimeloyl-D-alanyl-D-alanine. UDP-N-acetylmuramoyl-L-alanyl-D-glutamyl-6-carboxy-L-lysyl-D-alanyl-D-alanine + di-trans,poly-cis-Undecaprenyl phosphate <=> UMP + Undecaprenyl-diphospho-N-acetylmuramoyl-L-alanyl-D-glutamyl-meso-2,6-diaminopimeloyl-D-alanyl-D-alanine (R05630, EC 2.7.8.13). Catalysed by phospho-N-acetylmuramoyl-pentapeptide-transferase: mraY (VEIS_08690).
Undecaprenyl-diphospho-N-acetylmuramoyl-L-alanyl-D-glutamyl-meso-2,6-diaminopimeloyl-D-alanyl-D-alanine <=> Undecaprenyl-diphospho-N-acetylmuramoyl-(N-acetylglucosamine)-L-alanyl-D-glutamyl-meso-2,6-diaminopimeloyl-D-alanyl-D-alanine. Undecaprenyl-diphospho-N-acetylmuramoyl-L-alanyl-D-glutamyl-meso-2,6-diaminopimeloyl-D-alanyl-D-alanine + UDP-N-acetyl-alpha-D-glucosamine <=> Undecaprenyl-diphospho-N-acetylmuramoyl-(N-acetylglucosamine)-L-alanyl-D-glutamyl-meso-2,6-diaminopimeloyl-D-alanyl-D-alanine + UDP (R05032, EC 2.4.1.227). Catalysed by UDP-N-acetylglucosamine--N-acetylmuramyl-(pentapeptide) pyrophosphoryl-undecaprenol N-acetylglucosamine transferase: VEIS_08670.
D-Glucuronolactone <=> D-Glucarate. D-Glucuronolactone + NAD+ + 2 H2O <=> D-Glucarate + NADH + H+ (R02957, EC 1.2.1.3). Catalysed by aldehyde dehydrogenase (NAD+): VEIS_13660.
O-Succinyl-L-homoserine <=> 2-Oxobutanoate. O-Succinyl-L-homoserine + H2O <=> 2-Oxobutanoate + Succinate + Ammonia (R00999, EC 2.5.1.48). Catalysed by cystathionine gamma-synthase: VEIS_02490.
O-Succinyl-L-homoserine <=> L-Homocysteine. O-Succinyl-L-homoserine + Hydrogen sulfide <=> L-Homocysteine + Succinate (R01288, EC 2.5.1.48). Catalysed by cystathionine gamma-synthase: VEIS_02490.
Indole-3-acetaldehyde <=> Indole-3-acetate. Indole-3-acetaldehyde + NAD+ + H2O <=> Indole-3-acetate + NADH + H+ (R02678, EC 1.2.1.3). Catalysed by aldehyde dehydrogenase (NAD+): VEIS_13660.
Nicotinate D-ribonucleotide <=> Nicotinate. Nicotinate D-ribonucleotide + Diphosphate + ADP + Orthophosphate <=> Nicotinate + 5-Phospho-alpha-D-ribose 1-diphosphate + ATP + H2O + H+ (R01724, EC 6.3.4.21). Catalysed by nicotinate phosphoribosyltransferase: VEIS_02590.
Nicotinate D-ribonucleotide <=> Nicotinate D-ribonucleoside. Nicotinate D-ribonucleotide + H2O <=> Nicotinate D-ribonucleoside + Orthophosphate (R03346, EC 3.1.3.5). Catalysed by 5'/3'-nucleotidase: surE.
NAD+ <=> NADP+. ATP + NAD+ <=> ADP + NADP+ (R00104, EC 2.7.1.23). Catalysed by NAD+ kinase: VEIS_06730.
dGDP <=> dGTP. dGTP + Pyruvate <=> dGDP + Phosphoenolpyruvate (R01858, EC 2.7.1.40). Catalysed by pyruvate kinase: pyk.
dGDP <=> dGMP. ATP + dGMP <=> ADP + dGDP (R02090, EC 2.7.4.8). Catalysed by guanylate kinase: VEIS_05910.
dCDP <=> dCMP. ATP + dCMP <=> ADP + dCDP (R01665, EC 2.7.4.25). Catalysed by CMP/dCMP kinase: VEIS_05780.
L-Alanine <=> D-Alanine (R00401, EC 5.1.1.1). Catalysed by alanine racemase: dal (VEIS_02370).
L-Arginine <=> D-Arginine (R00567, EC 5.1.1.10). Catalysed by amino-acid racemase: VEIS_02790.
D-Arginine <=> 5-Guanidino-2-oxopentanoate. D-Arginine + 2-Oxo acid <=> 5-Guanidino-2-oxopentanoate + D-Amino acid (R02924, EC 2.6.1.21). Catalysed by D-alanine transaminase: dat.
Indole <=> L-Tryptophan. L-Serine + Indole <=> L-Tryptophan + H2O (R00674, EC 4.2.1.20). Catalysed by tryptophan synthase alpha chain: trpA; tryptophan synthase beta chain: trpB.
Pyridoxamine phosphate <=> Pyridoxamine. ATP + Pyridoxamine <=> ADP + Pyridoxamine phosphate (R02493, EC 2.7.1.35). Catalysed by pyridoxine kinase: VEIS_13400.
O-Phospho-L-serine <=> L-Cysteine. O-Phospho-L-serine + Hydrogen sulfide <=> L-Cysteine + Orthophosphate (R07274, EC 2.5.1.47). Catalysed by cysteine synthase: cysK_1, cysK_2.
Thymine <=> Thymidine. Thymidine + Orthophosphate <=> Thymine + 2-Deoxy-D-ribose 1-phosphate (R01570, EC 2.4.2.2). Catalysed by pyrimidine-nucleoside phosphorylase: pdp.
dTTP <=> dTMP. dTTP + H2O <=> dTMP + Diphosphate (R11323, EC 3.6.1.-). Catalysed by nucleoside triphosphate pyrophosphatase: maf.
Thymidine <=> dTMP. dTMP + H2O <=> Thymidine + Orthophosphate (R01569, EC 3.1.3.5, 3.1.3.89). Catalysed by 5'/3'-nucleotidase: surE; 5'-deoxynucleotidase: yfbR.
7,8-Diaminononanoate <=> 8-Amino-7-(carboxyamino)nonanoate. 7,8-Diaminononanoate + CO2 <=> 8-Amino-7-(carboxyamino)nonanoate (R12933, EC 6.3.3.3). Catalysed by dethiobiotin synthetase: bioD.
Biotin <=> Biotinyl-5'-AMP. ATP + Biotin <=> Diphosphate + Biotinyl-5'-AMP (R01074, EC 6.3.4.15). Catalysed by BirA family transcriptional regulator, biotin operon repressor / biotin---[acetyl-CoA-carboxylase] ligase: birA (VEIS_13160).
Biotinyl-5'-AMP <=> Holo-[carboxylase]. Biotinyl-5'-AMP + Apo-[carboxylase] <=> AMP + Holo-[carboxylase] (R05145, EC 6.3.4.15). Catalysed by BirA family transcriptional regulator, biotin operon repressor / biotin---[acetyl-CoA-carboxylase] ligase: birA.
HCO3- <=> CO2. HCO3- + H+ <=> CO2 + H2O (R10092, EC 4.2.1.1). Catalysed by carbonic anhydrase: yvdA (VEIS_02190), VEIS_05010.
S-Adenosyl-L-homocysteine <=> S-Inosyl-L-homocysteine. S-Adenosyl-L-homocysteine + H2O <=> S-Inosyl-L-homocysteine + Ammonia (R00193, EC 3.5.4.28). Catalysed by 5-methylthioadenosine/S-adenosylhomocysteine deaminase: mtaD.
Tetrahydrobiopterin <=> 7,8-Dihydrobiopterin. Tetrahydrobiopterin + NADP+ <=> 7,8-Dihydrobiopterin + NADPH + H+ (R11765, EC 1.5.1.3). Catalysed by dihydrofolate reductase: dfrA.
Molybdoenzyme molybdenum cofactor <=> Guanylyl molybdenum cofactor. Molybdoenzyme molybdenum cofactor + GTP <=> Guanylyl molybdenum cofactor + Diphosphate (R11581, EC 2.7.7.77). Catalysed by molybdopterin-guanine dinucleotide biosynthesis protein: VEIS_05150.
Molybdoenzyme molybdenum cofactor <=> Cytidylyl molybdenum cofactor. Molybdoenzyme molybdenum cofactor + CTP <=> Cytidylyl molybdenum cofactor + Diphosphate (R11582, EC 2.7.7.76). Catalysed by molybdenum cofactor cytidylyltransferase: VEIS_02710.
5-Oxoproline <=> L-Glutamate. ATP + 5-Oxoproline + 2 H2O <=> ADP + Orthophosphate + L-Glutamate (R00251, EC 3.5.2.9). Catalysed by 5-oxoprolinase (ATP-hydrolysing) subunit A: VEIS_04370.
Propanoate <=> Propanoyl phosphate. ATP + Propanoate <=> ADP + Propanoyl phosphate (R01353, EC 2.7.2.1). Catalysed by acetate kinase: ackA.
D-Tagatose 6-phosphate <=> D-Tagatose 1,6-bisphosphate. D-Tagatose 6-phosphate + ATP <=> D-Tagatose 1,6-bisphosphate + ADP (R03236, EC 2.7.1.11). Catalysed by 6-phosphofructokinase 1: pfkA.
D-Tagatose 6-phosphate <=> D-Tagatose 1,6-bisphosphate. CTP + D-Tagatose 6-phosphate <=> CDP + D-Tagatose 1,6-bisphosphate (R03237, EC 2.7.1.11). Catalysed by 6-phosphofructokinase 1: pfkA.
D-Tagatose 6-phosphate <=> D-Tagatose 1,6-bisphosphate. UTP + D-Tagatose 6-phosphate <=> UDP + D-Tagatose 1,6-bisphosphate (R03238, EC 2.7.1.11). Catalysed by 6-phosphofructokinase 1: pfkA.
D-Tagatose 6-phosphate <=> D-Tagatose 1,6-bisphosphate. ITP + D-Tagatose 6-phosphate <=> IDP + D-Tagatose 1,6-bisphosphate (R03239, EC 2.7.1.11). Catalysed by 6-phosphofructokinase 1: pfkA.
4-Aminobutyraldehyde <=> 4-Aminobutanoate. 4-Aminobutyraldehyde + NADP+ + H2O <=> 4-Aminobutanoate + NADPH + H+ (R01986, EC 1.2.1.3). Catalysed by aldehyde dehydrogenase (NAD+): VEIS_13660.
4-Aminobutyraldehyde <=> 4-Aminobutanoate. 4-Aminobutyraldehyde + NAD+ + H2O <=> 4-Aminobutanoate + NADH + H+ (R02549, EC 1.2.1.3). Catalysed by aldehyde dehydrogenase (NAD+): VEIS_13660.
3'-Phosphoadenylyl sulfate <=> Adenylyl sulfate. 3'-Phosphoadenylyl sulfate + H2O <=> Adenylyl sulfate + Orthophosphate (R00508, EC 3.1.3.7). Catalysed by bifunctional oligoribonuclease and PAP phosphatase NrnA: VEIS_05370.
UDP-L-arabinose <=> UDP-L-arabinofuranose (R09009, EC 5.4.99.9). Catalysed by UDP-galactopyranose mutase: VEIS_00280.
sn-Glycerol 3-phosphate <=> Glycerone phosphate. sn-Glycerol 3-phosphate + NAD+ <=> Glycerone phosphate + NADH + H+ (R00842, EC 1.1.1.94). Catalysed by glycerol-3-phosphate dehydrogenase (NAD(P)+): gpsA1 (VEIS_05830).
sn-Glycerol 3-phosphate <=> Glycerone phosphate. sn-Glycerol 3-phosphate + NADP+ <=> Glycerone phosphate + NADPH + H+ (R00844, EC 1.1.1.94). Catalysed by glycerol-3-phosphate dehydrogenase (NAD(P)+): gpsA1.
sn-Glycerol 3-phosphate <=> 1-Acyl-sn-glycerol 3-phosphate. Acyl phosphate + sn-Glycerol 3-phosphate <=> 1-Acyl-sn-glycerol 3-phosphate + Orthophosphate (R12241, EC 2.3.1.275). Catalysed by acyl phosphate:glycerol-3-phosphate acyltransferase: plsY2 (VEIS_05820).
1,2-Diacyl-sn-glycerol <=> 3-D-Glucosyl-1,2-diacylglycerol. UDP-glucose + 1,2-Diacyl-sn-glycerol <=> UDP + 3-D-Glucosyl-1,2-diacylglycerol (R02689, EC 2.4.1.315). Catalysed by processive 1,2-diacylglycerol beta-glucosyltransferase: VEIS_04600.
3-D-Glucosyl-1,2-diacylglycerol <=> Diglucosyldiacylglycerol. 3-D-Glucosyl-1,2-diacylglycerol + UDP-glucose <=> Diglucosyldiacylglycerol + UDP (R04377, EC 2.4.1.315). Catalysed by processive 1,2-diacylglycerol beta-glucosyltransferase: VEIS_04600.
Ethylene glycol <=> Glycolaldehyde. Ethylene glycol + NAD+ <=> Glycolaldehyde + NADH + H+ (R01781, EC 1.1.1.77). Catalysed by lactaldehyde reductase: fucO (VEIS_18040).
D-Glucose 6-phosphate <=> D-Fructose 6-phosphate (R00771, EC 5.3.1.9). Catalysed by glucose-6-phosphate isomerase: pgi.
D-Ornithine <=> 5-Amino-2-oxopentanoic acid. D-Ornithine + 2-Oxo acid <=> 5-Amino-2-oxopentanoic acid + D-Amino acid (R02459, EC 2.6.1.21). Catalysed by D-alanine transaminase: dat.
Cys-Gly <=> Glycine + L-Cysteine. Cys-Gly + H2O <=> L-Cysteine + Glycine (R00899, EC 3.4.13.-). Catalysed by dipeptidase D: pepD (VEIS_02580).
R-S-Cysteinylglycine <=> S-Substituted L-cysteine. R-S-Cysteinylglycine + H2O <=> S-Substituted L-cysteine + Glycine (R04951, EC 3.4.13.-). Catalysed by dipeptidase D: pepD.
Nitroalkane <=> Nitrite. Ethylnitronate + Oxygen + Reduced FMN <=> Acetaldehyde + Nitrite + FMN + H2O (R00025, EC 1.13.12.16). Catalysed by nitronate monooxygenase: VEIS_11190.
(R,R)-Tartaric acid <=> Oxaloacetate. (R,R)-Tartaric acid <=> Oxaloacetate + H2O (R00339, EC 4.2.1.32). Catalysed by L(+)-tartrate dehydratase alpha subunit: VEIS_10510; L(+)-tartrate dehydratase beta subunit: VEIS_10500.
L-Asparagine <=> L-Aspartate. L-Asparagine + H2O <=> L-Aspartate + Ammonia (R00485, EC 3.5.1.1). Catalysed by L-asparaginase: ansB_1 (VEIS_02610).
ITP <=> IMP. ITP + H2O <=> IMP + Diphosphate (R00720, EC 3.6.1.66). Catalysed by XTP/dITP diphosphohydrolase: VEIS_04300.
ITP <=> IDP. ATP + IDP <=> ADP + ITP (R00722, EC 2.7.4.6). Catalysed by nucleoside-diphosphate kinase: VEIS_06510.
D-Ribose <=> D-Ribose 5-phosphate. ATP + D-Ribose <=> ADP + D-Ribose 5-phosphate (R01051, EC 2.7.1.15). Catalysed by ribokinase: rbsK (VEIS_01030).
ADP-ribose <=> D-Ribose 5-phosphate. ADP-ribose + H2O <=> AMP + D-Ribose 5-phosphate (R01054, EC 3.6.1.13, 3.6.1.-). Catalysed by ADP-ribose diphosphatase: VEIS_05230.
O-Acetyl-L-homoserine <=> L-Homocysteine. O-Acetyl-L-homoserine + Hydrogen sulfide <=> L-Homocysteine + Acetate (R01287, EC 2.5.1.49). Catalysed by O-acetylhomoserine (thiol)-lyase: oahS.
2-Oxosuccinamate <=> Oxaloacetate. 2-Oxosuccinamate + H2O <=> Oxaloacetate + Ammonia (R00348, EC 3.5.1.3). Catalysed by omega-amidase: VEIS_03740.
Cob(I)alamin <=> Cobamide coenzyme. ATP + Cob(I)alamin <=> Triphosphate + Cobamide coenzyme (R01492, EC 2.5.1.17). Catalysed by cob(I)alamin adenosyltransferase: VEIS_06520; cob(I)alamin adenosyltransferase: VEIS_08830, btuR.
Deoxycytidine <=> dCMP. dCMP + H2O <=> Deoxycytidine + Orthophosphate (R01664, EC 3.1.3.5, 3.1.3.89). Catalysed by 5'/3'-nucleotidase: surE; 5'-deoxynucleotidase: yfbR.
(R)-S-Lactoylglutathione <=> (R)-Lactate. (R)-S-Lactoylglutathione + H2O <=> Glutathione + (R)-Lactate (R01736, EC 3.1.2.6). Catalysed by hydroxyacylglutathione hydrolase: VEIS_05710, VEIS_09680.
O-Acetyl-L-homoserine <=> L-Homoserine. Acetyl-CoA + L-Homoserine <=> CoA + O-Acetyl-L-homoserine (R01776, EC 2.3.1.31). Catalysed by homoserine O-succinyltransferase/O-acetyltransferase: metA.
O-Acetyl-L-homoserine <=> L-Homocysteine. O-Acetyl-L-homoserine + Thiosulfate + Thioredoxin + H+ <=> L-Homocysteine + Sulfite + Thioredoxin disulfide + Acetate (R02026). Catalysed by cystathionine gamma-synthase: VEIS_02490; O-acetylhomoserine (thiol)-lyase: oahS.
Imidazole-4-acetaldehyde <=> Imidazole-4-acetate. Imidazole-4-acetaldehyde + NAD+ + H2O <=> Imidazole-4-acetate + NADH + H+ (R04065, EC 1.2.1.3). Catalysed by aldehyde dehydrogenase (NAD+): VEIS_13660.
Propane-1,2-diol <=> (S)-Lactaldehyde. Propane-1,2-diol + NAD+ <=> (S)-Lactaldehyde + NADH + H+ (R02257, EC 1.1.1.77). Catalysed by lactaldehyde reductase: fucO.
Nicotinamide-beta-riboside <=> Nicotinamide D-ribonucleotide. Nicotinamide D-ribonucleotide + H2O <=> Nicotinamide-beta-riboside + Orthophosphate (R02323, EC 3.1.3.5). Catalysed by 5'/3'-nucleotidase: surE.
Nicotinamide D-ribonucleotide <=> NAD+. ATP + Nicotinamide D-ribonucleotide <=> Diphosphate + NAD+ (R00137, EC 2.7.7.18). Catalysed by nicotinate-nucleotide adenylyltransferase: nadD.
Propane-1,2-diol <=> Propanal. Propane-1,2-diol <=> Propanal + H2O (R02376, EC 4.2.1.28). Catalysed by propanediol dehydratase large subunit: pduC (VEIS_16070); propanediol dehydratase medium subunit: VEIS_16060; propanediol dehydratase small subunit: VEIS_16050.
Propane-1-ol <=> Propanal. Propane-1-ol + NAD+ <=> Propanal + NADH + H+ (R02377, EC 1.1.1.202). Catalysed by 1-propanol dehydrogenase: VEIS_15880.
Deoxycytidine <=> Deoxyuridine. Deoxycytidine + H2O <=> Deoxyuridine + Ammonia (R02485, EC 3.5.4.5). Catalysed by cytidine deaminase: cdd.
Deoxyuridine <=> dUMP. dUMP + H2O <=> Deoxyuridine + Orthophosphate (R02102, EC 3.1.3.5, 3.1.3.89). Catalysed by 5'/3'-nucleotidase: surE; 5'-deoxynucleotidase: yfbR.
Deoxyuridine <=> Uracil. Deoxyuridine + Orthophosphate <=> Uracil + 2-Deoxy-D-ribose 1-phosphate (R02484, EC 2.4.2.2). Catalysed by pyrimidine-nucleoside phosphorylase: pdp.
(R)-S-Lactoylglutathione <=> Methylglyoxal. (R)-S-Lactoylglutathione <=> Glutathione + Methylglyoxal (R02530, EC 4.4.1.5). Catalysed by lactoylglutathione lyase: gloA (VEIS_13530).
beta-D-Fructose 6-phosphate <=> alpha-D-Glucose 6-phosphate. alpha-D-Glucose 6-phosphate <=> beta-D-Fructose 6-phosphate (R02740, EC 5.3.1.9). Catalysed by glucose-6-phosphate isomerase: pgi.
2-Deoxy-D-ribose 1-phosphate <=> 2-Deoxy-D-ribose 5-phosphate (R02749, EC 5.4.2.7). Catalysed by phosphopentomutase: deoB.
2-Deoxy-D-ribose 5-phosphate <=> D-Glyceraldehyde 3-phosphate. 2-Deoxy-D-ribose 5-phosphate <=> D-Glyceraldehyde 3-phosphate + Acetaldehyde (R01066, EC 4.1.2.4). Catalysed by deoxyribose-phosphate aldolase: deoC (VEIS_03930).
2-Deoxy-D-ribose 5-phosphate <=> Deoxyribose. 2-Deoxy-D-ribose 5-phosphate + ADP <=> Deoxyribose + ATP (R02750, EC 2.7.1.15). Catalysed by ribokinase: rbsK.
3-Oxoacyl-[acyl-carrier protein] <=> (3R)-3-Hydroxyacyl-[acyl-carrier protein]. (3R)-3-Hydroxyacyl-[acyl-carrier protein] + NADP+ <=> 3-Oxoacyl-[acyl-carrier protein] + NADPH + H+ (R02767, EC 1.1.1.100). Catalysed by 3-oxoacyl-[acyl-carrier protein] reductase: fabG.
(3R)-3-Hydroxyacyl-[acyl-carrier protein] <=> trans-2,3-Dehydroacyl-[acyl-carrier protein]. (3R)-3-Hydroxyacyl-[acyl-carrier protein] <=> trans-2,3-Dehydroacyl-[acyl-carrier protein] + H2O (R10208, EC 4.2.1.59). Catalysed by 3-hydroxyacyl-[acyl-carrier-protein] dehydratase: fabZ.
UDP-N-acetylmuramoyl-L-alanine <=> UDP-N-acetylmuramoyl-L-alanyl-D-glutamate. ATP + UDP-N-acetylmuramoyl-L-alanine + D-Glutamate <=> ADP + Orthophosphate + UDP-N-acetylmuramoyl-L-alanyl-D-glutamate (R02783, EC 6.3.2.9). Catalysed by UDP-N-acetylmuramoylalanine--D-glutamate ligase: murD (VEIS_08680).
UDP-N-acetylmuramoyl-L-alanyl-gamma-D-glutamyl-L-lysine <=> UDPMurNAc(oyl-L-Ala-D-gamma-Glu-L-Lys-D-Ala-D-Ala). ATP + UDP-N-acetylmuramoyl-L-alanyl-gamma-D-glutamyl-L-lysine + D-Alanyl-D-alanine <=> ADP + Orthophosphate + UDPMurNAc(oyl-L-Ala-D-gamma-Glu-L-Lys-D-Ala-D-Ala) (R04573, EC 6.3.2.10). Catalysed by UDP-N-acetylmuramoyl-tripeptide--D-alanyl-D-alanine ligase: murF.
UDPMurNAc(oyl-L-Ala-D-gamma-Glu-L-Lys-D-Ala-D-Ala) <=> MurAc(oyl-L-Ala-D-gamma-Glu-L-Lys-D-Ala-D-Ala)-diphospho-undecaprenol. UDPMurNAc(oyl-L-Ala-D-gamma-Glu-L-Lys-D-Ala-D-Ala) + di-trans,poly-cis-Undecaprenyl phosphate <=> UMP + MurAc(oyl-L-Ala-D-gamma-Glu-L-Lys-D-Ala-D-Ala)-diphospho-undecaprenol (R05629, EC 2.7.8.13). Catalysed by phospho-N-acetylmuramoyl-pentapeptide-transferase: mraY.
MurAc(oyl-L-Ala-D-gamma-Glu-L-Lys-D-Ala-D-Ala)-diphospho-undecaprenol <=> Undecaprenyl-diphospho-N-acetylmuramoyl-(N-acetylglucosamine)-L-alanyl-gamma-D-glutamyl-L-lysyl-D-alanyl-D-alanine. MurAc(oyl-L-Ala-D-gamma-Glu-L-Lys-D-Ala-D-Ala)-diphospho-undecaprenol + UDP-N-acetyl-alpha-D-glucosamine <=> Undecaprenyl-diphospho-N-acetylmuramoyl-(N-acetylglucosamine)-L-alanyl-gamma-D-glutamyl-L-lysyl-D-alanyl-D-alanine + UDP (R05662, EC 2.4.1.227). Catalysed by UDP-N-acetylglucosamine--N-acetylmuramyl-(pentapeptide) pyrophosphoryl-undecaprenol N-acetylglucosamine transferase: VEIS_08670.
XTP <=> Xanthosine 5'-phosphate. XTP + H2O <=> Xanthosine 5'-phosphate + Diphosphate (R02720, EC 3.6.1.66). Catalysed by XTP/dITP diphosphohydrolase: VEIS_04300.
Pantetheine <=> Pantetheine 4'-phosphate. ATP + Pantetheine <=> ADP + Pantetheine 4'-phosphate (R02971, EC 2.7.1.33). Catalysed by type III pantothenate kinase: coaX.
3-Mercaptolactate <=> Mercaptopyruvate. 3-Mercaptolactate + NAD+ <=> Mercaptopyruvate + NADH + H+ (R03104, EC 1.1.1.27). Catalysed by L-lactate dehydrogenase: ldh.
UDP-N-acetylmuramoyl-L-alanine <=> UDP-N-acetylmuramate. ATP + UDP-N-acetylmuramate + L-Alanine <=> ADP + Orthophosphate + UDP-N-acetylmuramoyl-L-alanine (R03193, EC 6.3.2.8). Catalysed by UDP-N-acetylmuramate--alanine ligase: murC (VEIS_08660).
O-Acetyl-L-homoserine <=> L-Cystathionine. O-Acetyl-L-homoserine + L-Cysteine <=> L-Cystathionine + Acetate (R03217, EC 2.5.1.48). Catalysed by cystathionine gamma-synthase: VEIS_02490.
4-Trimethylammoniobutanal <=> 4-Trimethylammoniobutanoate. 4-Trimethylammoniobutanal + NAD+ + H2O <=> 4-Trimethylammoniobutanoate + NADH + H+ (R03283, EC 1.2.1.3). Catalysed by aldehyde dehydrogenase (NAD+): VEIS_13660.
2-Carboxy-2,5-dihydro-5-oxofuran-2-acetate <=> 2-Oxo-2,3-dihydrofuran-5-acetate. 2-Carboxy-2,5-dihydro-5-oxofuran-2-acetate <=> 2-Oxo-2,3-dihydrofuran-5-acetate + CO2 (R03470, EC 4.1.1.44). Catalysed by 4-carboxymuconolactone decarboxylase: pcaC (VEIS_17630), VEIS_18100.
3'-AMP <=> Adenosine. 3'-AMP + H2O <=> Adenosine + Orthophosphate (R01562, EC 3.1.3.6). Catalysed by 5'/3'-nucleotidase: surE.
3'-UMP <=> Uridine. 3'-UMP + H2O <=> Uridine + Orthophosphate (R01877, EC 3.1.3.6). Catalysed by 5'/3'-nucleotidase: surE.
Carbamate <=> Carbamoyl phosphate. ATP + Carbamate <=> ADP + Carbamoyl phosphate (R01395, EC 2.7.2.2, 6.3.5.5). Catalysed by carbamate kinase: yqeA; carbamoyl-phosphate synthase large subunit: carB; carbamoyl-phosphate synthase small subunit: carA.
D-Allose 6-phosphate <=> D-Allulose 6-phosphate (R09030, EC 5.3.1.6). Catalysed by ribose 5-phosphate isomerase B: VEIS_08470.
L-Selenocysteine <=> L-Alanine + Hydrogen selenide. L-Selenocysteine + Reduced acceptor <=> Hydrogen selenide + L-Alanine + Acceptor (R03599, EC 4.4.1.16). Catalysed by cysteine desulfurase / selenocysteine lyase: VEIS_07760.
Hydrogen selenide <=> Selenophosphoric acid. ATP + Hydrogen selenide + H2O <=> AMP + Selenophosphoric acid + Orthophosphate (R03595, EC 2.7.9.3). Catalysed by selenide, water dikinase: selD (VEIS_03020).
Glutaminyl-tRNA <=> L-Glutamine. ATP + L-Glutamine + tRNA(Gln) <=> AMP + Diphosphate + Glutaminyl-tRNA (R03652, EC 6.1.1.18). Catalysed by glutaminyl-tRNA synthetase: glnS (VEIS_10370).
Glutaminyl-tRNA <=> L-Glutamyl-tRNA(Gln). Glutaminyl-tRNA + L-Glutamate + Orthophosphate + ADP <=> L-Glutamyl-tRNA(Gln) + L-Glutamine + ATP + H2O (R03905, EC 6.3.5.7). Catalysed by aspartyl-tRNA(Asn)/glutamyl-tRNA(Gln) amidotransferase subunit A: gatA (VEIS_07450); aspartyl-tRNA(Asn)/glutamyl-tRNA(Gln) amidotransferase subunit B: VEIS_07440; aspartyl-tRNA(Asn)/glutamyl-tRNA(Gln) amidotransferase subunit C: VEIS_07460.
L-Glutamyl-tRNA(Gln) <=> L-Glutamate. ATP + L-Glutamate + tRNA(Gln) <=> AMP + Diphosphate + L-Glutamyl-tRNA(Gln) (R03651, EC 6.1.1.24). Catalysed by nondiscriminating glutamyl-tRNA synthetase: VEIS_07650.
3'-CMP <=> Cytidine. 3'-CMP + H2O <=> Cytidine + Orthophosphate (R02370, EC 3.1.3.6). Catalysed by 5'/3'-nucleotidase: surE.
5-Hydroxyindoleacetaldehyde <=> 5-Hydroxyindoleacetate. 5-Hydroxyindoleacetaldehyde + NAD+ + H2O <=> 5-Hydroxyindoleacetate + H+ + NADH (R04903, EC 1.2.1.3). Catalysed by aldehyde dehydrogenase (NAD+): VEIS_13660.
L-Selenocysteine <=> L-Selenocystathionine. O-Phosphorylhomoserine + L-Selenocysteine <=> L-Selenocystathionine + Orthophosphate (R04944, EC 2.5.1.48). Catalysed by cystathionine gamma-synthase: VEIS_02490.
L-Selenocystathionine <=> Selenohomocysteine. L-Selenocystathionine + H2O <=> Selenohomocysteine + Ammonia + Pyruvate (R04941, EC 4.4.1.13). Catalysed by cysteine-S-conjugate beta-lyase: VEIS_02500, VEIS_17540.
Selenohomocysteine <=> L-Selenomethionine. Selenohomocysteine + 5-Methyltetrahydropteroyltri-L-glutamate <=> L-Selenomethionine + Tetrahydropteroyltri-L-glutamate (R09365, EC 2.1.1.13). Catalysed by 5-methyltetrahydrofolate--homocysteine methyltransferase: metH.
L-Selenomethionine <=> Selenomethionyl-tRNA(Met). ATP + L-Selenomethionine + tRNA(Met) <=> AMP + Diphosphate + Selenomethionyl-tRNA(Met) (R04773, EC 6.1.1.10). Catalysed by methionyl-tRNA synthetase: metG (VEIS_12070).
L-Selenocysteine <=> L-Selenocystathionine. O-Succinyl-L-homoserine + L-Selenocysteine <=> L-Selenocystathionine + Succinate (R04946, EC 2.5.1.48). Catalysed by cystathionine gamma-synthase: VEIS_02490.
Guanosine 3'-phosphate <=> Guanosine. Guanosine 3'-phosphate + H2O <=> Guanosine + Orthophosphate (R02148, EC 3.1.3.6). Catalysed by 5'/3'-nucleotidase: surE.
trans-3-Chloroacrylic acid <=> trans-3-Chloroallyl aldehyde. trans-3-Chloroallyl aldehyde + H2O <=> trans-3-Chloroacrylic acid + 2 H+ (R05237, EC 1.2.1.3). Catalysed by aldehyde dehydrogenase (NAD+): VEIS_13660.
cis-3-Chloroacrylic acid <=> cis-3-Chloroallyl aldehyde. cis-3-Chloroallyl aldehyde + H2O <=> cis-3-Chloroacrylic acid + 2 H+ (R05238, EC 1.2.1.3). Catalysed by aldehyde dehydrogenase (NAD+): VEIS_13660.
Chloroacetic acid <=> Chloroacetaldehyde. Chloroacetaldehyde + NAD+ + H2O <=> Chloroacetic acid + NADH + H+ (R05286, EC 1.2.1.3). Catalysed by aldehyde dehydrogenase (NAD+): VEIS_13660.
Cobalt-precorrin 3 <=> Cobalt-precorrin 4. Cobalt-precorrin 3 + S-Adenosyl-L-methionine <=> Cobalt-precorrin 4 + S-Adenosyl-L-homocysteine (R05809, EC 2.1.1.131). Catalysed by precorrin-3B C17-methyltransferase / cobalt-factor III methyltransferase: VEIS_08940.
L-Allothreonine <=> L-2-Amino-3-oxobutanoic acid. L-Allothreonine + NADP+ <=> L-2-Amino-3-oxobutanoic acid + NADPH + H+ (R10851, EC 1.1.1.381). Catalysed by 3-hydroxy acid dehydrogenase / malonic semialdehyde reductase: VEIS_00640.
(S)-2-Aminobutanoate <=> 2-Oxobutanoate. (S)-2-Aminobutanoate + 2-Oxoglutarate <=> 2-Oxobutanoate + L-Glutamate (R10991, EC 2.6.1.42). Catalysed by branched-chain amino acid aminotransferase: ilvE.
H. pylori KDO2-lipid IVA <=> Stearoyl-KDO2-lipid IVA. Octadecanoyl-[acyl-carrier protein] + H. pylori KDO2-lipid IVA <=> Stearoyl-KDO2-lipid IVA + Acyl-carrier protein (R12193, EC 2.3.1.-). Catalysed by Kdo2-lipid IVA lauroyltransferase/acyltransferase: VEIS_12770, VEIS_12900.
Acyl-[acyl-carrier protein] <=> Acyl phosphate. Acyl-[acyl-carrier protein] + Orthophosphate <=> Acyl phosphate + Acyl-carrier protein (R12240, EC 2.3.1.274). Catalysed by phosphate acyltransferase: VEIS_11250.
Acyl-[acyl-carrier protein] + Malonyl-[acyl-carrier protein] <=> 3-Oxoacyl-[acyl-carrier protein] + CO2 + Acyl-carrier protein (R02768, EC 2.3.1.179). Catalysed by 3-oxoacyl-[acyl-carrier-protein] synthase II: VEIS_11180.

## Other genes on the map
VEIS_15220: ATP synthase F0 subunit A [K02108]
VEIS_15200: hypothetical protein [K02109]
atpE (VEIS_15210): (GenBank) ATP synthase subunit c [K02110]
atpA (VEIS_15180): (GenBank) ATP synthase subunit alpha [K02111; EC 7.1.2.2, 7.2.2.1]
atpD (VEIS_15160): (GenBank) ATP synthase subunit beta [K02112; EC 7.1.2.2, 7.2.2.1]
atpH (VEIS_15190): (GenBank) ATP synthase subunit delta [K02113]
atpC (VEIS_15150): (GenBank) ATP synthase epsilon chain [K02114]
VEIS_15170: ATP synthase subunit gamma [K02115]
VEIS_10660: glycosyl transferase [K02841; EC 2.4.99.23]
VEIS_10650: ADP-heptose--LPS heptosyltransferase [K02843; EC 2.4.99.24]
VEIS_08160: hypothetical protein [K05366; EC 2.4.99.28, 3.4.16.4]
mrdA (VEIS_09830): (GenBank) penicillin-binding protein 2 [K05515; EC 3.4.16.4]
VEIS_02640: hypothetical protein [K07258; EC 3.4.16.4]
VEIS_15020: stage V sporulation protein D [K08384]

## Modules complete in this genome
Lysine biosynthesis, DAP dehydrogenase pathway, aspartate => lysine (M00526)
Lysine biosynthesis, DAP aminotransferase pathway, aspartate => lysine (M00527)
Valine/isoleucine biosynthesis, pyruvate => valine / 2-oxobutanoate => isoleucine (M00019)
Cysteine biosynthesis, serine => cysteine (M00021)
Tryptophan biosynthesis, chorismate => tryptophan (M00023)
Histidine biosynthesis, PRPP => histidine (M00026)
Adenine ribonucleotide biosynthesis, IMP => ADP,ATP (M00049)
Guanine ribonucleotide biosynthesis, IMP => GDP,GTP (M00050)
Pyrimidine ribonucleotide biosynthesis, UMP => UDP/UTP,CDP/CTP (M00052)
Deoxyribonucleotide biosynthesis, ADP/GDP/CDP/UDP => dATP/dGTP/dCTP/dUTP (M00053)
CMP-KDO biosynthesis, ribulose-5P => CMP-KDO (M00063)
ADP-LDmanHep biosynthesis, sedoheptulose-7P => ADP-LDmanHep (M00064)
C1-unit interconversion, prokaryotes (M00140)
Glycolysis, core module involving three-carbon compounds (M00002)
Gluconeogenesis, oxaloacetate => fructose-6P (M00003)
PRPP biosynthesis, ribose-5P => PRPP (M00005)
Menaquinone biosynthesis, chorismate (+ polyprenyl-PP) => menaquinol (M00116)
Pentose phosphate pathway, non-oxidative phase, fructose-6P => ribose-5P (M00007)
Proline biosynthesis, glutamate => proline (M00015)
Methionine biosynthesis, aspartate => homoserine => methionine (M00017)
Threonine biosynthesis, aspartate => homoserine => threonine (M00018)
Coenzyme A biosynthesis, pantothenate => CoA (M00120)
Biotin biosynthesis, pimeloyl-ACP/CoA => biotin (M00123)
Isoleucine biosynthesis, threonine => 2-oxobutanoate => isoleucine (M00570)
F-type ATPase, prokaryotes and chloroplasts (M00157)
Biotin biosynthesis, BioW pathway, pimelate => pimeloyl-CoA => biotin (M00577)
Phosphate acetyltransferase-acetate kinase pathway, acetyl-CoA => acetate (M00579)
Leucine biosynthesis, 2-oxoisovalerate => 2-oxoisocaproate (M00432)
Fatty acid biosynthesis, elongation (M00083)
Pyruvate oxidation, pyruvate => acetyl-CoA (M00307)
Phosphatidylethanolamine (PE) biosynthesis, PA => PS => PE (M00093)
Arginine biosynthesis, ornithine => arginine (M00844)
Pyrimidine deoxyribonucleotide biosynthesis, UDP => dTTP (M00938)
Heme biosynthesis, bacteria, glutamyl-tRNA => coproporphyrin III => heme (M00926)
UDP-GlcNAc biosynthesis, prokaryotes, Fru-6P => UDP-GlcNAc (M00909)
Cobalamin biosynthesis, anaerobic, uroporphyrinogen III => sirohydrochlorin => cobyrinate a,c-diamide (M00924)
UDP-MurNAc biosynthesis, Fru-6P => UDP-MurNAc (M00995)
UDP-GlcA/GalA biosynthesis, UDP-Glc => UDP-GlcA => UDP-GalA (M00999)
UDP-Galf biosynthesis, UDP-Glc => UDP-Galf (M01004)
